One subsystem of Clostridium_beijerinckii_ATCC_35702_SA-1_SEED_model (marcelo-nd/bacarena_DF), a genome-scale metabolic model of Clostridium beijerinckii ATCC 35702: 6 reactions and 1 gene.
The model file names no subsystems; reactions are grouped by the subsystem or pathway that their identifiers have in BiGG, VMH, KEGG or MetaCyc, so a group may be only a fragment of its pathway.

reaction | equation | compartment | EC | gene rule | PMID
hydroxycinnamoyl CoA anthocyanidin 3 5 diglucoside 5 O glucoside 6 O hydroxycinnamoyltransferase | 4-Coumaroyl-CoA + Pelargonin ⇌ CoA + Pelargonidin 3-O-beta-D-glucoside 5-O-(6-coumaroyl-beta-D-glucoside) | cytosol_0 | 2.3.1.153 | fig|864803.3.peg.86 | -
hydroxycinnamoyl CoA anthocyanidin 3 5 diglucoside 5 O glucoside 6 O hydroxycinnamoyltransferase | Caffeoyl-CoA + Cyanin ⇌ CoA + Cyanidin 3-glucoside 5-caffeoylglucoside | cytosol_0 | 2.3.1.153 | fig|864803.3.peg.86 | -
hydroxycinnamoyl CoA anthocyanidin 3 5 diglucoside 5 O glucoside 6 O hydroxycinnamoyltransferase | Caffeoyl-CoA + Delphin ⇌ CoA + Delphinidin 3-glucoside 5-caffoyl-glucoside | cytosol_0 | 2.3.1.153 | fig|864803.3.peg.86 | -
hydroxycinnamoyl CoA anthocyanidin 3 5 diglucoside 5 O glucoside 6 O hydroxycinnamoyltransferase | 4-Coumaroyl-CoA + Delphin ⇌ CoA + Delphinidin 3-O-beta-D-glucoside 5-O-(6-coumaroyl-beta-D-glucoside) | cytosol_0 | 2.3.1.153 | fig|864803.3.peg.86 | -
hydroxycinnamoyl CoA anthocyanidin 3 5 diglucoside 5 O glucoside 6 O hydroxycinnamoyltransferase | Caffeoyl-CoA + Pelargonin ⇌ CoA + Pelargonidin 3-glucoside 5-caffeoylglucoside | cytosol_0 | 2.3.1.153 | fig|864803.3.peg.86 | -
hydroxycinnamoyl CoA anthocyanidin 3 5 diglucoside 5 O glucoside 6 O hydroxycinnamoyltransferase | 4-Coumaroyl-CoA + Cyanin ⇌ CoA + Cyanidin 3-O-beta-D-glucoside 5-O-(6-coumaroyl-beta-D-glucoside) | cytosol_0 | 2.3.1.153 | fig|864803.3.peg.86 | -

Subsystem: Anthocyanin biosynthesis